Phenylalanine metabolism in Clostridiales bacterium
Subsystem of . (ModelSEED/MicrobiomeNotebooks), a genome-scale metabolic model of Clostridiales bacterium. It holds 3 reactions and 8 genes.
The model file names no subsystems; reactions are grouped by the subsystem or pathway that their identifiers have in BiGG, VMH, KEGG or MetaCyc, so a group may be only a fragment of its pathway.

reaction | equation | compartment | EC | gene rule | PMID
rxn00171_c0: acetaldehyde:NAD+ oxidoreductase (CoA-acetylating) | NAD + CoA + Acetaldehyde ⇌ NADH + Acetyl-CoA + H+ | cytosol | 1.2.1.10 | OLODHC_12460 or OLODHC_07785 or OLODHC_12460 | -
rxn01842_c0: Phenylacetate:CoA ligase | ATP + CoA + PACT → PPi + AMP + 2 H+ + Phenylacetyl-CoA | cytosol | 6.2.1.30 | OLODHC_06415 or OLODHC_06435 | -
rxn00493_c0: L-Phenylalanine:2-oxoglutarate aminotransferase | 2-Oxoglutarate + L-Phenylalanine ⇌ L-Glutamate + Phenylpyruvate | cytosol | 2.6.1.1, 2.6.1.5, 2.6.1.57 | OLODHC_06385 or OLODHC_10575 or OLODHC_14350 or OLODHC_06385 or OLODHC_06390 | -

Genes: OLODHC_12460, OLODHC_07785, OLODHC_06415, OLODHC_06435, OLODHC_06385, OLODHC_10575, OLODHC_14350, OLODHC_06390